Nucleotide Metabolism in an organism or community that the file does not name
Subsystem of SRR9274835.asm1 (Gibbons-Lab/2021_microbiome_course_data), a genome-scale metabolic model of an organism or community that the file does not name. It holds 15 reactions and 13 genes.
The model file names no subsystems; reactions are grouped by the subsystem or pathway that their identifiers have in BiGG, VMH, KEGG or MetaCyc, so a group may be only a fragment of its pathway.

- AMP + Inorganic triphosphate <=> ADP + Diphosphate in the cytosol. Adenylate kinase (Inorganic triphosphate) (EC 2.7.4.3), encoded by k141_328_92.
- AMP + Inorganic triphosphate <=> ADP + Diphosphate in the cytosol. Adenylate kinase (Inorganic triphosphate), encoded by k141_328_92.
- 5-amino-1-(5-phospho-D-ribosyl)imidazole + ATP + Bicarbonate => 5-amino-1-(5-phospho-D-ribosyl)imidazole-4-carboxylate + ADP + H+ + Phosphate in the cytosol. NCAIR synthetase and NCAIR mutase, encoded by k141_12_83 and k141_12_84.
- L-Aspartate + Carbamoyl phosphate => N-Carbamoyl-L-aspartate + H+ + Phosphate in the cytosol. Aspartate carbamoyltransferase, encoded by k141_186_8.
- ATP + Pyridoxamine => ADP + Pyridoxamine 5'-phosphate + H+ in the cytosol. ATP pyridoxal 5'-phosphotransferase, encoded by k141_381_93.
- ATP + Ammonium + UTP => ADP + CTP + 2 H+ + Phosphate in the cytosol. CTP synthase  NH3 (EC 6.3.4.2), encoded by k141_119_53.
- ATP + Deoxyadenosine => ADP + DAMP + H+ in the cytosol. Deoxyadenosine kinase, no gene assigned.
- (S)-Dihydroorotate + NAD+ => H+ + NADH + Orotate in the cytosol. Dihydoorotic acid dehydrogenase NAD, encoded by k141_186_12 and k141_186_13.
- ATP + L-Glutamate + TRNA (Glu) => AMP + L-Glutamyl-tRNA(Glu) + Diphosphate in the cytosol. Glutamyl-tRNA synthetase, encoded by k141_111_20.
- 5-Methylcytosine + H2O + H+ => Ammonium + Thymine in the cytosol. 5-Methylcytosine aminohydrolase (EC 3.5.4.1), encoded by k141_69_90.
- DTTP + NAD+ <=> DTDP + NADP+ + H+ in the cytosol. NAD kinase dTTP, encoded by k141_341_111.
- GTP + Uridine => GDP + UMP + H+ in the cytosol. Uridine kinase (GTP:Uridine), no gene assigned.
- Cytidine + ITP => CMP + IDP + H+ in the cytosol. ITP cytidine 5'-phosphotransferase, encoded by k141_367_18.
- ATP + Deoxyuridine => ADP + DUMP + H+ in the cytosol. Deoxyuridine kinase (ATP:Deoxyuridine), no gene assigned.
- DUMP + H2O => Deoxyuridine + Phosphate in the cytosol. 5'-nucleotidase (dUMP), encoded by k141_328_125.